Pseudomonas_aeruginosa_T63266_SEED_model (liaochen1988/Source_code_for_Pseudomonas_Metabolomics_Paper): Polycyclic aromatic hydrocarbon degradation
Organism: Pseudomonas aeruginosa
3 reactions and 2 genes.
The model file names no subsystems; reactions are grouped by the subsystem or pathway that their identifiers have in BiGG, VMH, KEGG or MetaCyc, so a group may be only a fragment of its pathway.

reaction | equation | compartment | EC | gene rule | PMID
rxn03921_c0: rxn03921 | H2O + NAD + 1-Hydroxy-2-naphthaldehyde <-> NADH + 2 H+ + 1-Hydroxy-2-naphthoate | cytosol_0 | 1.2.1.- | fig|287.6635.peg.1888 | -
rxn03490_c0: benzene 1 4 dicarboxylate NADH oxygen oxidoreductase 1 2 hydroxylating | NADH + O2 + H+ + Terephthalate <-> NAD + Terephthalate-1,2-cis-dihydrodiol | cytosol_0 | 1.14.12.15 | fig|287.6635.peg.2390 | -
rxn03915_c0: 2 formylbenzoate NAD oxidoreductase | H2O + NAD + o-Formylbenzoic acid <-> NADH + 2 H+ + Phthalate | cytosol_0 | 1.2.1.78 | fig|287.6635.peg.1888 | -

Genes: fig|287.6635.peg.1888, fig|287.6635.peg.2390